Cardiolipin Biosynthesis CL(i-14:0/i-15:0/20:0/i-21:0) (PW598856)

Organism: Bos taurus
Category: Metabolic
Propagated by homology from PW449755

Description:
Cardiolipin (CL) is an important component of the inner mitochondrial membrane where it constitutes about 20% of the total lipid composition. It is essential for the optimal function of numerous enzymes that are involved in mitochondrial energy metabolism (Wikipedia). Cardiolipin biosynthesis occurs mainly in the mitochondria, but there also exists an alternative synthesis route for CDP-diacylglycerol that takes place in the endoplasmic reticulum. This second route may supplement this pathway. All membrane-localized enzymes are coloured dark green in the image. First, dihydroxyacetone phosphate (or glycerone phosphate) from glycolysis is used by the cytosolic enzyme glycerol-3-phosphate dehydrogenase [NAD(+)] to synthesize sn-glycerol 3-phosphate. Second, the mitochondrial outer membrane enzyme glycerol-3-phosphate acyltransferase esterifies an acyl-group to the sn-1 position of sn-glycerol 3-phosphate to form 1-acyl-sn-glycerol 3-phosphate (lysophosphatidic acid or LPA). Third, the enzyme 1-acyl-sn-glycerol-3-phosphate acyltransferase converts LPA into phosphatidic acid (PA or 1,2-diacyl-sn-glycerol 3-phosphate) by esterifying an acyl-group to the sn-2 position of the glycerol backbone. PA is then transferred to the inner mitochondrial membrane to continue cardiolipin synthesis. Fourth, magnesium-dependent phosphatidate cytidylyltransferase catalyzes the conversion of PA into CDP-diacylglycerol. Fifth, CDP-diacylglycerol--glycerol-3-phosphate 3-phosphatidyltransferase synthesizes phosphatidylglycerophosphate (PGP). Sixth, phosphatidylglycerophosphatase and protein-tyrosine phosphatase dephosphorylates PGP to form phosphatidylglycerol (PG). Last, cardiolipin synthase catalyzes the synthesis of cardiolipin by transferring a phosphatidyl group from a second CDP-diacylglycerol to PG. It requires a divalent metal cation cofactor.

Reactions among these elements:
1. Dihydroxyacetone phosphate + NADH => Glycerol 3-phosphate + NAD; catalyst: Glycerol-3-phosphate dehydrogenase [NAD(+)], cytoplasmic (GPD1)
2. Isotetradecanoyl-CoA + Glycerol 3-phosphate => Coenzyme A + LysoPA(i-14:0/0:0); catalyst: Glycerol-3-phosphate acyltransferase
3. LysoPA(i-14:0/0:0) + Isopentadecanoyl-CoA => PA(i-14:0/i-15:0) + Coenzyme A; catalyst: 1-Acyl-sn-glycerol-3-phosphate acyltransferase epsilon
4. Cytidine triphosphate + PA(i-14:0/i-15:0) => Pyrophosphate + CDP-DG(i-14:0/i-15:0); catalyst: Phosphatidate cytidylyltransferase 2
5. CDP-DG(i-14:0/i-15:0) + Glycerol 3-phosphate => PGP(i-14:0/i-15:0) + Cytidine monophosphate; catalyst: CDP-diacylglycerol--glycerol-3-phosphate 3-phosphatidyltransferase, mitochondrial

Proteins:
Glycerol-3-phosphate dehydrogenase [NAD(+)], cytoplasmic (GPD1, Q5EA88); Glycerol-3-phosphate dehydrogenase [NAD(+)], cytoplasmic (GPD1, Q2HJE6); Phosphatidate cytidylyltransferase 2 (CDS2, A0JNC1); CDP-diacylglycerol--glycerol-3-phosphate 3-phosphatidyltransferase, mitochondrial (PGS1, Q2KJ28); Glycerol-3-phosphate acyltransferase; 1-Acyl-sn-glycerol-3-phosphate acyltransferase epsilon; Phosphatidylglycerophosphatase and protein-tyrosine phosphatase 1; Cardiolipin synthase

Genes in the diagram:
GPAM, AGPAT4, PTPMT1, CRLS1

Metabolites:
CDP-DG(i-14:0/i-15:0); Coenzyme A; Cytidine monophosphate; Cytidine triphosphate; Dihydroxyacetone phosphate; Glycerol 3-phosphate; Hydrogen Ion; Isopentadecanoyl-CoA; Isotetradecanoyl-CoA; LysoPA(i-14:0/0:0); NAD; NADH; PA(i-14:0/i-15:0); PG(16:0/16:0); PGP(i-14:0/i-15:0); Phosphate; Pyrophosphate; Water